A KEGG organism pathway
Organism: Bradyrhizobium sp. 62B (Prokaryotes > Bacteria > Alphaproteobacteria > Bradyrhizobium)
Genes are placed on KEGG's reference pathway by orthology. The organism may not use every step.
Only part of this genome's gene assignments is listed here.

Reaction sequence 1:
(1) Glycine + Lipoylprotein <=> [Protein]-S8-aminomethyldihydrolipoyllysine + CO2 (R03425, EC 1.4.4.2). Catalysed by glycine cleavage system P protein (glycine dehydrogenase): gcvP (ML401_21940).
(2) [Protein]-S8-aminomethyldihydrolipoyllysine + Tetrahydrofolate <=> Dihydrolipoylprotein + 5,10-Methylenetetrahydrofolate + Ammonia (R04125, EC 2.1.2.10). Catalysed by glycine cleavage system T protein (aminomethyltransferase): gcvT (ML401_21930).
(3) Dihydrolipoylprotein => Lipoylprotein. Dihydrolipoylprotein + NAD+ <=> Lipoylprotein + NADH + H+ (R03815, EC 1.8.1.4). Catalysed by dihydrolipoyl dehydrogenase: lpdA (ML401_00970), lpdA (ML401_15075).
(4) From the substrate of step 2: Glycine + Tetrahydrofolate => Ammonia + 5,10-Methylenetetrahydrofolate. Glycine + Tetrahydrofolate + NAD+ <=> 5,10-Methylenetetrahydrofolate + Ammonia + CO2 + NADH + H+ (R01221, EC 1.4.1.27). Catalysed by glycine cleavage system P protein (glycine dehydrogenase): gcvP; dihydrolipoyl dehydrogenase: lpdA; glycine cleavage system T protein (aminomethyltransferase): gcvT; glycine cleavage system H protein: gcvH (ML401_21935).

Further reactions:
  L-Aspartate => 4-Phospho-L-aspartate. ATP + L-Aspartate <=> ADP + 4-Phospho-L-aspartate (R00480, EC 2.7.2.4). Catalysed by aspartate kinase: ML401_01940.
  L-Aspartate 4-semialdehyde => L-2,4-Diaminobutanoate. L-Glutamate + L-Aspartate 4-semialdehyde <=> 2-Oxoglutarate + L-2,4-Diaminobutanoate (R06977, EC 2.6.1.76). Catalysed by diaminobutyrate-2-oxoglutarate transaminase: ectB (ML401_37505).
  O-Phospho-L-homoserine => L-Threonine. O-Phospho-L-homoserine + H2O <=> L-Threonine + Orthophosphate (R01466, EC 4.2.3.1). Catalysed by threonine synthase: ML401_15080.
  Glycine <=> L-Serine. 5,10-Methylenetetrahydrofolate + Glycine + H2O <=> Tetrahydrofolate + L-Serine (R00945, EC 2.1.2.1). Catalysed by glycine hydroxymethyltransferase: glyA (ML401_13940).
  L-Serine => Pyruvate. L-Serine <=> Pyruvate + Ammonia (R00220, EC 4.3.1.19). Catalysed by threonine dehydratase: ML401_15300.
  O-Phospho-L-serine => L-Serine. O-Phospho-L-serine + H2O <=> L-Serine + Orthophosphate (R00582, EC 3.1.3.3). Catalysed by phosphoserine phosphatase: serB (ML401_26500).
  Glycine <=> Glyoxylate. Glycine + 2-Oxoglutarate <=> Glyoxylate + L-Glutamate (R00372, EC 2.6.1.44). Catalysed by alanine-glyoxylate transaminase / serine-glyoxylate transaminase / serine-pyruvate transaminase: ML401_23230, ML401_23240.
  Glycine => 5-Aminolevulinate. Succinyl-CoA + Glycine <=> 5-Aminolevulinate + CoA + CO2 (R00830, EC 2.3.1.37). Catalysed by 5-aminolevulinate synthase: hemA (ML401_03070).
  L-Threonine => 2-Oxobutanoate. L-Threonine <=> 2-Oxobutanoate + Ammonia (R00996, EC 4.3.1.19). Catalysed by threonine dehydratase: ML401_15300.
  L-Serine <=> Hydroxypyruvate. L-Serine + Pyruvate <=> Hydroxypyruvate + L-Alanine (R00585, EC 2.6.1.51). Catalysed by alanine-glyoxylate transaminase / serine-glyoxylate transaminase / serine-pyruvate transaminase: ML401_23230, ML401_23240.
  L-Serine <=> Glycine. L-Serine + Glyoxylate <=> Hydroxypyruvate + Glycine (R00588, EC 2.6.1.45). Catalysed by alanine-glyoxylate transaminase / serine-glyoxylate transaminase / serine-pyruvate transaminase: ML401_23230, ML401_23240.
  L-Serine => L-Tryptophan. L-Serine + Indoleglycerol phosphate <=> L-Tryptophan + D-Glyceraldehyde 3-phosphate + H2O (R02722, EC 4.2.1.20). Catalysed by tryptophan synthase alpha chain: trpA (ML401_34260).

This pathway is Glycine, serine and threonine metabolism - Bradyrhizobium sp. 62B.
KEGG pathway bray00260
Class: Metabolism > Amino acid metabolism

Serine is derived from 3-phospho-D-glycerate, an intermediate of glycolysis, and glycine is derived from serine. Threonine is an essential amino acid, which animals cannot synthesize. In bacteria and plants, threonine is derived from aspartate.

Modules complete in this genome:
  Glycine cleavage system (M00621)
